Path2Models BMID000000141388: Chloroalkane and chloroalkene degradation
Organism: Achromobacter xylosoxidans (strain A8)
8 reactions and 14 genes.
The model assigns no subsystems; reactions are grouped by the KEGG pathway of their KEGG reaction, so a group may be only a fragment of its pathway. Arrows are two-way because the pipeline did not curate directions.

reaction | equation | compartment | EC | gene rule | PMID
MNXR9912_i: Chloroacetic acid halidohydrolase | H(+) + glycolate + Cl(-) <-> chloroacetate + H2O | intracellular | 3.8.1.10, 3.8.1.2, 3.8.1.3, 3.8.1.9 | AXYL_06235 | -
MNXR16009_i: Chloroacetaldehyde:NAD+ oxidoreductase | 2 H(+) + NADH(2-) + chloroacetate <-> chloroacetaldehyde + H2O + NAD(+) | intracellular | 1.2.1.-, 1.2.1.3 | AXYL_00303 or AXYL_00335 or AXYL_02611 or AXYL_04728 or AXYL_06097 | -
MNXR15972_i: trans-3-Chloro-2-propene-1-ol:NAD+ oxidoreductase | H(+) + NADH(2-) + trans-3-Chloroallyl aldehyde <-> 3-chloroprop-2-en-1-ol + NAD(+) | intracellular | 1.1.1.1 | AXYL_00280 or AXYL_03298 or AXYL_05019 | -
MNXR15973_i: cis-3-chloro-2-propene-1-ol:NAD+ oxidoreductase | H(+) + NADH(2-) + cis-3-Chloroallyl aldehyde <-> cis-3-chloroprop-2-en-1-ol + NAD(+) | intracellular | 1.1.1.1 | AXYL_00280 or AXYL_03298 or AXYL_05019 | -
MNXR61047_i: toluene dioxygenase | 4 H(+) + 3 Cl(-) + glyoxylate + NAD(+) <-> H(+) + NADH(2-) + trichloroethene + H2O + dioxygen | intracellular | 1.14.12.11 | AXYL_00937 or AXYL_01296 or AXYL_02470 or AXYL_02471 or AXYL_06577 | -
MNXR61048_i: toluene dioxygenase | 5 H(+) + 2 formate + 3 Cl(-) + NAD(+) <-> H(+) + NADH(2-) + trichloroethene + 2 H2O + dioxygen | intracellular | 1.14.12.11 | AXYL_00937 or AXYL_01296 or AXYL_02470 or AXYL_02471 or AXYL_06577 | -
MNXR15975_i: R05237 | H2O + trans-3-Chloroallyl aldehyde <-> 2 H(+) + 3-chloroacrylate | intracellular | 1.2.1.3 | AXYL_00303 or AXYL_00335 or AXYL_02611 or AXYL_04728 or AXYL_06097 | -
MNXR59811_i: R05238 | H2O + cis-3-Chloroallyl aldehyde <-> 2 H(+) + cis-3-Chloroacrylic acid | intracellular | 1.2.1.3 | AXYL_00303 or AXYL_00335 or AXYL_02611 or AXYL_04728 or AXYL_06097 | -

Genes: AXYL_06235, AXYL_00280, AXYL_03298, AXYL_05019, AXYL_00303, AXYL_00335, AXYL_02611, AXYL_04728, AXYL_06097, AXYL_00937, AXYL_01296, AXYL_02470, AXYL_02471, AXYL_06577